bin_207 (David-Lee86/min-com-choc): glycogen biosynthesis I (from ADP-D-Glucose)
Organism: an organism or community that the file does not name
4 reactions and 4 genes.

1. ATP:alpha-D-glucose-1-phosphate adenyltransferase
   H+ + α-D-glucopyranose 1-phosphate + ATP → ADP-α-D-glucose + diphosphate  (cytosol)

2. ADP-glucose:1,4-alpha-D-glucan 4-alpha-D-glucosyltransferase
   ADP-α-D-glucose + a (1→4)-α-D-glucan → ADP + a (1→4)-α-D-glucan  (cytosol)
   Genes: (bin_207_contig11_275309_276343_-) or (bin_207_contig11_274705_275304_-)

3. (1->4)-alpha-D-glucan:(1->4)-alpha-D-glucan 6-alpha-D-[(1->4)-alpha-D-glucano]-transferase
   a (1→4)-α-D-glucan → a glycogen  (cytosol)
   Genes: bin_207_contig11_272470_274695_-

4. alpha-D-Glucose 1-phosphate 1,6-phosphomutase
   α-D-glucopyranose 1-phosphate ⇌ D-glucopyranose 6-phosphate  (cytosol)
   Genes: bin_207_contig12_100367_101758_-